Carbon fixation pathways in prokaryotes in Acinetobacter baumannii MDR-TJ
Subsystem of Path2Models BMID000000142513, a genome-scale metabolic model of Acinetobacter baumannii MDR-TJ. It holds 26 reactions and 58 genes.
The model assigns no subsystems; reactions are grouped by the KEGG pathway of their KEGG reaction, so a group may be only a fragment of its pathway. Arrows are two-way because the pipeline did not curate directions.

- ADP + phosphate + succinyl-CoA(5-) <-> CoA + succinate(2-) + ATP in the intracellular. Succinate:CoA ligase (ADP-forming) (EC 6.2.1.4, 6.2.1.5), encoded by ABTJ_00759 or ABTJ_00760.
- H(+) + succinate(2-) + FAD <-> H(+) + FADH2 + fumarate(2-) in the intracellular. Succinate:(acceptor) oxidoreductase (EC 1.3.5.1, 1.3.99.1), encoded by ABTJ_00752 or ABTJ_00753 or ABTJ_00754 or ABTJ_00755.
- H2O + fumarate(2-) <-> (S)-malate in the intracellular. (S)-malate hydro-lyase (fumarate-forming) (EC 4.2.1.2), encoded by ABTJ_01598 or ABTJ_03293.
- H(+) + NADH(2-) + oxaloacetate <-> NAD(+) + (S)-malate in the intracellular. (S)-malate:NAD+ oxidoreductase (EC 1.1.1.299, 1.1.1.37, 1.1.1.38), encoded by ABTJ_00472.
- succinyl-CoA(5-) + (S)-malate <-> (S)-malyl-CoA + succinate(2-) in the intracellular. succinyl-CoA:malate CoA-transferase (EC 2.8.3.-), encoded by ABTJ_00759 or ABTJ_00760.
- H(+) + NADH(2-) + acetoacetyl-CoA(4-) <-> (S)-3-hydroxybutanoyl-CoA(4-) + NAD(+) in the intracellular. (S)-3-Hydroxybutanoyl-CoA:NAD+ oxidoreductase (EC 1.1.1.157, 1.1.1.211, 1.1.1.35), encoded by ABTJ_00604 or ABTJ_03469 or ABTJ_02319 or ABTJ_02364.
- H2O + crotonoyl-CoA(4-) <-> (S)-3-hydroxybutanoyl-CoA(4-) in the intracellular. (S)-3-Hydroxybutanoyl-CoA hydro-lyase (EC 4.2.1.-, 4.2.1.116, 4.2.1.17, 4.2.1.55), encoded by ABTJ_00604 or ABTJ_02366 or ABTJ_03469 or ABTJ_03704.
- H(+) + NADH(2-) + (6R)-5,10-methylenetetrahydrofolate <-> 5-methyltetrahydrofolate(2-) + NAD(+) in the intracellular. 5-methyltetrahydrofolate:NAD+ oxidoreductase (EC 1.5.1.20), encoded by ABTJ_01180 or ABTJ_01840.
- H2O + cis-aconitate(3-) <-> isocitrate(3-) in the intracellular. isocitrate hydro-lyase (cis-aconitate-forming) (EC 4.2.1.3), encoded by ABTJ_01414 or ABTJ_03223 or ABTJ_03734.
- CO(2) + 2-oxoglutarate + NADPH <-> NADP(+) + isocitrate(3-) in the intracellular. Isocitrate:NADP+ oxidoreductase (decarboxylating) (EC 1.1.1.42), encoded by ABTJ_01028 or ABTJ_01030.
- H(+) + malonyl-CoA(5-) + NADPH <-> CoA + 3-oxopropanoate + NADP(+) in the intracellular. 3-oxopropanoate:NADP+ oxidoreductase (CoA-malonylating) (EC 1.2.1.-, 1.2.1.18, 1.2.1.75), encoded by ABTJ_01098 or ABTJ_01284 or ABTJ_03708.
- (6R)-5,10-methylenetetrahydrofolate + NADP(+) <-> (6R)-5,10-methenyltetrahydrofolate + NADPH in the intracellular. 5,10-methylenetetrahydrofolate:NADP+ oxidoreductase (EC 1.5.1.5), encoded by ABTJ_00794.
- H2O + (6R)-5,10-methenyltetrahydrofolate <-> H(+) + 10-formyltetrahydrofolate(2-) in the intracellular. 5,10-Methenyltetrahydrofolate 5-hydrolase (decyclizing) (EC 3.5.4.9, 6.3.4.3), encoded by ABTJ_00794.
- ATP + formate + (6S)-5,6,7,8-tetrahydrofolate <-> 10-formyltetrahydrofolate(2-) + ADP + phosphate in the intracellular. Formate:tetrahydrofolate ligase (ADP-forming) (EC 3.5.4.9, 6.3.4.3), encoded by ABTJ_00866 or ABTJ_01355 or ABTJ_02196.
- H2O + cis-aconitate(3-) <-> citrate in the intracellular. citrate hydro-lyase (cis-aconitate-forming) (EC 4.2.1.3, 4.2.1.4), encoded by ABTJ_01414 or ABTJ_03223 or ABTJ_03734.
- CoA + citrate + ATP <-> acetyl-CoA(4-) + oxaloacetate + ADP + phosphate in the intracellular. acetyl-CoA:oxaloacetate C-acetyltransferase [(pro-S)-carboxymethyl-forming, ADP-phosphorylating] (EC 2.3.3.8, 4.1.3.6), encoded by ABTJ_00751.
- diphosphate(3-) + AMP + acetyl-CoA(4-) <-> CoA + acetate + ATP in the intracellular. Acetate:CoA ligase (AMP-forming) (EC 6.2.1.1), encoded by ABTJ_00176 or ABTJ_01396 or ABTJ_03706.
- acetyl phosphate(2-) + ADP <-> acetate + ATP in the intracellular. ATP:acetate phosphotransferase (EC 2.7.2.1, 2.7.2.15), encoded by ABTJ_03291.
- CoA + acetoacetyl-CoA(4-) <-> 2 acetyl-CoA(4-) in the intracellular. Acetyl-CoA:acetyl-CoA C-acetyltransferase (EC 2.3.1.16, 2.3.1.9), encoded by ABTJ_00605 or ABTJ_00614 or ABTJ_01487 or ABTJ_01941 or ABTJ_02320.
- CoA + acetyl phosphate(2-) <-> acetyl-CoA(4-) + phosphate in the intracellular. acetyl-CoA:phosphate acetyltransferase (EC 2.3.1.8), encoded by ABTJ_03292.
- H(+) + malonyl-CoA(5-) + ADP + phosphate <-> acetyl-CoA(4-) + ATP + bicarbonate in the intracellular. Acetyl-CoA:carbon-dioxide ligase (ADP-forming) (EC 6.4.1.2), encoded by ABTJ_00589 or ABTJ_01573 or ABTJ_01574 or ABTJ_03173 or ABTJ_02438.
- H(+) + CO(2) + reduced ferredoxin + acetyl-CoA(4-) <-> CoA + oxidized ferredoxin + pyruvate in the intracellular. pyruvate:ferredoxin 2-oxidoreductase (CoA-acetylating) (EC 1.2.7.-, 1.2.7.1), encoded by ABTJ_00153 or ABTJ_00154 or ABTJ_00519 or ABTJ_00758 or ABTJ_01970 or ABTJ_01971 or ABTJ_01972 or ABTJ_01973.
- 2 H(+) + CO(2) + 2 reduced ferredoxin + succinyl-CoA(5-) <-> CoA + 2 oxidized ferredoxin + 2-oxoglutarate in the intracellular. 2-oxoglutarate:ferredoxin oxidoreductase (decarboxylating) (EC 1.2.7.3), encoded by ABTJ_00519 or ABTJ_00756 or ABTJ_00757 or ABTJ_00758 or ABTJ_01970.
- H2O + pyruvate + ATP <-> 2 H(+) + AMP + phosphoenolpyruvate + phosphate in the intracellular. ATP:pyruvate,water phosphotransferase (EC 2.7.9.2), encoded by ABTJ_01377.
- H(+) + oxaloacetate + phosphate <-> CO(2) + H2O + phosphoenolpyruvate in the intracellular. phosphate:oxaloacetate carboxy-lyase (adding phosphate;phosphoenolpyruvate-forming) (EC 4.1.1.31), encoded by ABTJ_00032 or ABTJ_00800.
- H2O + acryloyl-CoA(4-) <-> 3-hydroxypropanoyl-CoA(4-) in the intracellular. 3-Hydroxypropionyl-CoA hydro-lyase (EC 4.2.1.116, 4.2.1.17), encoded by ABTJ_00604 or ABTJ_02366 or ABTJ_03469 or ABTJ_03704.

Genes: ABTJ_00176, ABTJ_01396, ABTJ_03706, ABTJ_00759, ABTJ_00760, ABTJ_01598, ABTJ_03293, ABTJ_01414, ABTJ_03223, ABTJ_03734, ABTJ_00472, ABTJ_00604, ABTJ_03469, ABTJ_02319, ABTJ_02364, ABTJ_02366, ABTJ_03704, ABTJ_00605, ABTJ_00614, ABTJ_01487, ABTJ_01941, ABTJ_02320, ABTJ_03292, ABTJ_03291, ABTJ_01028, ABTJ_01030, ABTJ_00032, ABTJ_00800, ABTJ_01377, ABTJ_00589, ABTJ_01573, ABTJ_01574, ABTJ_03173, ABTJ_02438, ABTJ_01098, ABTJ_01284, ABTJ_03708, ABTJ_00752, ABTJ_00753, ABTJ_00754, ABTJ_00755, ABTJ_01180, ABTJ_01840, ABTJ_00794, ABTJ_00866, ABTJ_01355, ABTJ_02196, ABTJ_00153, ABTJ_00154, ABTJ_00519, ABTJ_00758, ABTJ_01970, ABTJ_01971, ABTJ_01972, ABTJ_01973, ABTJ_00751, ABTJ_00756, ABTJ_00757